One subsystem of BC (cumbof/muODE), a genome-scale metabolic model of an organism or community that the file does not name: 7 reactions and 6 genes.

- ATP + L-Aspartate <-> ADP + 4-Phospho-L-aspartate in the cytosol. ATP:L-aspartate 4-phosphotransferase (EC 2.7.2.4), encoded by CP022412_2_1277 or CP022412_2_2972.
- Phosphate + NADP + L-Aspartate4-semialdehyde <-> H+ + NADPH + 4-Phospho-L-aspartate in the cytosol. L-Aspartate-4-semialdehyde:NADP+ oxidoreductase (phosphorylating) (EC 1.2.1.11), encoded by CP022412_2_1019.
- Pyruvate + L-Aspartate4-semialdehyde -> H+ + H2O + (2S,4S)-4-Hydroxy-2,3,4,5-tetrahydrodipicolinate in the cytosol. L-Aspartate-4-semialdehyde hydro-lyase (adding pyruvate and cyclizing) (EC 4.3.3.7), encoded by CP022412_2_2702.
- H+ + NADH + (2S,4S)-4-Hydroxy-2,3,4,5-tetrahydrodipicolinate -> H2O + NAD + tetrahydrodipicolinate in the cytosol. 2,3,4,5-Tetrahydrodipicolinate:NAD+ oxidoreductase (EC 1.17.1.8), no gene assigned.
- H+ + NADPH + (2S,4S)-4-Hydroxy-2,3,4,5-tetrahydrodipicolinate -> H2O + NADP + tetrahydrodipicolinate in the cytosol. 2,3,4,5-Tetrahydrodipicolinate:NADP+ oxidoreductase (EC 1.17.1.8), no gene assigned.
- LL-2,6-Diaminopimelate <-> meso-2,6-Diaminopimelate in the cytosol. LL-2,6-Diaminoheptanedioate 2-epimerase (EC 5.1.1.7), encoded by CP022412_2_2821.
- H+ + meso-2,6-Diaminopimelate -> CO2 + L-Lysine in the cytosol. meso-2,6-diaminoheptanedioate carboxy-lyase (L-lysine-forming) (EC 4.1.1.20), encoded by CP022412_2_2971.

Genes: CP022412_2_2971, CP022412_2_1277, CP022412_2_2972, CP022412_2_1019, CP022412_2_2702, CP022412_2_2821

Subsystem: L-lysine biosynthesis II